Transport reactions in Homo sapiens (part 2 of 21)
Subsystem of blankName (saracardoso/Metabolic_Models), a genome-scale metabolic model of Homo sapiens. It holds 4034 reactions and 586 genes.

170. MAR06185
   HCO3- [cytosol] + prostaglandin D2 [extracellular] + S-glutathionyl-2-4-dinitrobenzene [cytosol] ⇌ HCO3- [extracellular] + prostaglandin D2 [cytosol] + S-glutathionyl-2-4-dinitrobenzene [extracellular]
   Genes: SLCO1B1
   Evidence: PMID 14579113, 11076396

171. MAR06223
   GSH [cytosol] + HCO3- [cytosol] + leukotriene F4 [extracellular] ⇌ GSH [extracellular] + HCO3- [extracellular] + leukotriene F4 [cytosol]
   Genes: SLCO2A1
   Evidence: PMID 11076394, 11076396, 14579113

172. MAR06235
   GSH [cytosol] + HCO3- [cytosol] + prostaglandin F1alpha [extracellular] ⇌ GSH [extracellular] + HCO3- [extracellular] + prostaglandin F1alpha [cytosol]
   Genes: SLCO2A1
   Evidence: PMID 11076394, 11076396, 14579113

173. MAR06236
   GSH [cytosol] + HCO3- [cytosol] + prostaglandin F2alpha [extracellular] ⇌ GSH [extracellular] + HCO3- [extracellular] + prostaglandin F2alpha [cytosol]
   Genes: SLCO2A1
   Evidence: PMID 11076394, 11076396, 14579113

174. Bicarbonate Transport (HCl/ (Hcl/NaHCO3 Exchange)
   chloride [cytosol] + H+ [cytosol] + HCO3- [extracellular] + Na+ [extracellular] ⇌ chloride [extracellular] + H+ [extracellular] + HCO3- [cytosol] + Na+ [cytosol]
   Genes: SLC4A8 or SLC4A10
   Evidence: PMID 14722772

175. MAR04956
   2 chloride [extracellular] + K+ [extracellular] + Na+ [extracellular] → 2 chloride [cytosol] + K+ [cytosol] + Na+ [cytosol]
   Genes: SLC12A2 or SLC12A1
   Evidence: PMID 12739168, 8640224 Closed in the default model.

176. MAR05990
   chloride [cytosol] + K+ [cytosol] → chloride [extracellular] + K+ [extracellular]
   Genes: SLC12A7 or SLC12A4 or SLC12A5 or SLC12A6
   Evidence: PMID 12739168, 8663127 Closed in the default model.

177. MAR05454
   chloride [extracellular] + 2 Na+ [extracellular] + taurine [extracellular] → chloride [cytosol] + 2 Na+ [cytosol] + taurine [cytosol]
   Genes: SLC6A6
   Evidence: PMID 12719981

178. Betaine Transport by Bgt
   betaine [extracellular] + chloride [extracellular] + Na+ [extracellular] ⇌ betaine [cytosol] + chloride [cytosol] + Na+ [cytosol]
   Genes: SLC6A12

179. MAR08890
   betaine [cytosol] → betaine [mitochondria] Closed in the default model.

180. GABA Transport by Bgt
   4-aminobutyrate [extracellular] + chloride [extracellular] + Na+ [extracellular] ⇌ 4-aminobutyrate [cytosol] + chloride [cytosol] + Na+ [cytosol]
   Genes: SLC6A12

181. MAR07738
   3 4-aminobutyrate [cytosol] + ATP [cytosol] + H2O [cytosol] → 3 4-aminobutyrate [extracellular] + ADP [cytosol] + H+ [cytosol] + Pi [cytosol]
   Genes: SLC32A1 Closed in the default model.

182. MAR04691
   4-aminobutyrate [extracellular] + 2 Na+ [extracellular] → 4-aminobutyrate [cytosol] + 2 Na+ [cytosol]
   Genes: SLC6A13 or SLC6A12 or SLC6A11 or SLC6A1 Closed in the default model.

183. MAR04692
   4-aminobutyrate [cytosol] ⇌ 4-aminobutyrate [mitochondria]

184. GABA Secretion via Secretory Vesicle (ATP Driven)
   4-aminobutyrate [cytosol] + ATP [cytosol] + H2O [cytosol] → 4-aminobutyrate [extracellular] + ADP [cytosol] + H+ [cytosol] + Pi [cytosol]
   Genes: SLC32A1
   Evidence: PMID 12750892, 15383652 Closed in the default model.

185. MAR08354
   4-aminobutyrate [extracellular] + H+ [extracellular] → 4-aminobutyrate [cytosol] + H+ [cytosol]
   Genes: SLC36A1

186. MAR09604
   4-aminobutyrate [extracellular] + 2 chloride [extracellular] + 3 Na+ [extracellular] → 4-aminobutyrate [cytosol] + 2 chloride [cytosol] + 3 Na+ [cytosol]
   Genes: SLC6A12 Closed in the default model.

187. 2-Methylbutyrylglycine Transport, Extracellular
   chloride [cytosol] + 3 Na+ [cytosol] + 2-methylbutyrylglycine [cytosol] ⇌ chloride [extracellular] + 3 Na+ [extracellular] + 2-methylbutyrylglycine [extracellular]
   Genes: SLC6A5
   Evidence: PMID 16899062, 2345678, 15817498, 12719981

188. MAR05455
   chloride [extracellular] + glycine [extracellular] + 2 Na+ [extracellular] → chloride [cytosol] + glycine [cytosol] + 2 Na+ [cytosol]
   Genes: SLC6A9 or SLC6A14
   Evidence: PMID 12719981 Closed in the default model.

189. 3-Methyl-Crotonyl-Glycine Transport, Extracellular
   chloride [cytosol] + 3 Na+ [cytosol] + 3-methylcrotonoylglycine [cytosol] → chloride [extracellular] + 3 Na+ [extracellular] + 3-methylcrotonoylglycine [extracellular]
   Genes: SLC6A5
   Evidence: PMID 20649585, 12719981 Closed in the default model.

190. MAR05457
   chloride [extracellular] + glycine [extracellular] + 3 Na+ [extracellular] → chloride [cytosol] + glycine [cytosol] + 3 Na+ [cytosol]
   Genes: SLC6A5 Closed in the default model.

191. Isovalerylglycine Transport, Extracellular
   chloride [cytosol] + 3 Na+ [cytosol] + isovalerylglycine [cytosol] ⇌ chloride [extracellular] + 3 Na+ [extracellular] + isovalerylglycine [extracellular]
   Genes: SLC6A5
   Evidence: PMID 20649585, 12719981

192. MAR06058
   chloride [extracellular] → chloride [cytosol]
   Genes: SLC26A7 or SLC26A9
   Evidence: PMID 12811560 Closed in the default model.

193. CLCFTRtm
   chloride [cytosol] → chloride [mitochondria] Closed in the default model.

194. Chloride Hydroxide Mitochondrial Transport
   hydroxide [cytosol] + chloride [mitochondria] → chloride [cytosol] + hydroxide [mitochondria] Closed in the default model.

195. MAR08747
   2 hydroxide [mitochondria] + thiamin-PP [cytosol] → 2 hydroxide [cytosol] + thiamin-PP [mitochondria] Closed in the default model.

196. MAR06533
   2 chloride [extracellular] + hydroxide [cytosol] → 2 chloride [cytosol] + hydroxide [extracellular]
   Genes: SLC26A6

197. MAR07682
   5-formyl-THF [cytosol] + hydroxide [extracellular] ⇌ 5-formyl-THF [extracellular] + hydroxide [cytosol]
   Genes: SLC19A1
   Evidence: PMID 9602167

198. 5-Formyltetrahydrofolate Transport via Anion Exchange
   5-formyl-THF [extracellular] + H2O [cytosol] ⇌ 5-formyl-THF [cytosol] + H2O [extracellular]
   Genes: SLC19A1
   Evidence: PMID 11375437, 14770311

199. MAR07683
   5-methyl-THF [cytosol] + hydroxide [extracellular] ⇌ 5-methyl-THF [extracellular] + hydroxide [cytosol]
   Genes: SLC19A1
   Evidence: PMID 9602167

200. 5-Methyltetrahydrofolate Transport via Anion Exchange
   5-methyl-THF [extracellular] + H2O [cytosol] ⇌ 5-methyl-THF [cytosol] + H2O [extracellular]
   Genes: SLC19A1
   Evidence: PMID 11375437, 14770311

201. MAR03916
   5-methyl-THF [cytosol] → 5-methyl-THF [extracellular]
   Genes: FOLR1 or FOLR3 Closed in the default model.

202. MAR07684
   folate [cytosol] + hydroxide [extracellular] ⇌ folate [extracellular] + hydroxide [cytosol]
   Genes: SLC19A1
   Evidence: PMID 9602167

203. MAR05007
   folate [extracellular] → folate [cytosol]
   Genes: FOLR1 or FOLR3 or FOLR2
   Evidence: PMID 14739191, 14977409, 14998787, 16109384, 16171773, 16750224 Closed in the default model.

204. MAR05006
   folate [cytosol] → folate [mitochondria]
   Evidence: PMID 14739191, 14977409, 14998787, 16109384, 16171773, 16750224

205. Folate Transport via Anion Antiport, EC 3.1.3.11
   folate [extracellular] + H2O [cytosol] ⇌ folate [cytosol] + H2O [extracellular]
   Genes: SLC19A1
   Evidence: PMID 11375437, 14770311

206. Folate Transport by ABCa11
   ATP [cytosol] + folate [cytosol] + H2O [cytosol] → ADP [cytosol] + folate [extracellular] + H+ [cytosol] + Pi [cytosol]
   Genes: ABCB4 or ABCC2 or ABCC1 or ABCC5 or ABCG2 or ABCC11 or ABCC4 Closed in the default model.

207. Transport of Folate
   folate [extracellular] + H+ [extracellular] → folate [cytosol] + H+ [cytosol]
   Genes: SLC46A1
   Evidence: PMID 19762432 Closed in the default model.

208. Folate Transport by Oat1
   AKG [cytosol] + folate [extracellular] + Na+ [extracellular] → AKG [extracellular] + folate [cytosol] + Na+ [cytosol]
   Genes: SLC22A6 Closed in the default model.

209. Transport of Glutarate, Extracellular, Antiport
   AKG [extracellular] + Glutarate [cytosol] → AKG [cytosol] + Glutarate [extracellular]
   Genes: SLC22A8 Closed in the default model.

210. MAR07797
   AKG [cytosol] → AKG [peroxisome] Closed in the default model.

211. Transport by Oat1/Oat3 into Extracellular Space
   AKG [cytosol] + 5-hydroxytryptophol [extracellular] ⇌ 5-hydroxytryptophol [cytosol] + AKG [extracellular]
   Genes: SLC22A8 or SLC22A6
   Evidence: PMID 14737013

212. Folate Transport by Oats
   folate [extracellular] + sulfate [cytosol] → folate [cytosol] + sulfate [extracellular]
   Genes: SLC22A7 or SLC22A8 or SLC22A11 Closed in the default model.

213. MAR04946
   2 HCO3- [cytosol] + sulfate [extracellular] → 2 HCO3- [extracellular] + sulfate [cytosol]
   Genes: SLC26A3 or SLC26A8 or SLC26A1 or SLC26A7 or SLC26A2 or SLC26A9 or SLC26A11
   Evidence: PMID 12759755 Closed in the default model.

214. Transport of Phosphoenolpyruvate, EC 1.5.1.2
   HCO3- [extracellular] + PEP [cytosol] ⇌ HCO3- [cytosol] + PEP [extracellular]

215. MAR01900
   HCO3- [cytosol] + noradrenaline [extracellular] + S-glutathionyl-ethacrynic acid [cytosol] → HCO3- [extracellular] + noradrenaline [cytosol] + S-glutathionyl-ethacrynic acid [extracellular]
   Genes: SLC7A9 or SLCO1A2 or SLCO1B3
   Evidence: PMID 14579113 Closed in the default model.

216. Transport of Deoxycholate, Antiport with Bicarbonate
   3alpha,12alpha-dihydroxy-5beta-cholanate [cytosol] + HCO3- [extracellular] ⇌ HCO3- [cytosol] + 3alpha,12alpha-dihydroxy-5beta-cholanate [extracellular]
   Evidence: PMID 9334206

217. MAR01901
   glutathionyl-leukotriene C4 [cytosol] + HCO3- [cytosol] + serotonin [extracellular] → glutathionyl-leukotriene C4 [extracellular] + HCO3- [extracellular] + serotonin [cytosol]
   Genes: SLC7A9 or SLCO1A2 or SLCO1B3
   Evidence: PMID 14579113 Closed in the default model.

218. Transport of Taurodeoxycholate, Antiport with Bicarbonate
   HCO3- [extracellular] + taurodeoxycholate [cytosol] ⇌ HCO3- [cytosol] + taurodeoxycholate [extracellular]
   Evidence: PMID 9334206

219. MAR01902
   HCO3- [cytosol] + serotonin [extracellular] + S-glutathionyl-2-4-dinitrobenzene [cytosol] → HCO3- [extracellular] + serotonin [cytosol] + S-glutathionyl-2-4-dinitrobenzene [extracellular]
   Genes: SLC7A9 or SLCO1A2 or SLCO1B3
   Evidence: PMID 14579113 Closed in the default model.

220. Transport of 5Beta-Cholestane-3Alpha, 7Alpha, 12Alpha, 24S, 25-Pentol, Atiport with Bicarbonate
   HCO3- [extracellular] + 5beta-cholestane-3alpha,7alpha,12alpha,24s,25-pentol [cytosol] → HCO3- [cytosol] + 5beta-cholestane-3alpha,7alpha,12alpha,24s,25-pentol [extracellular]
   Evidence: PMID 9334206 Closed in the default model.

221. MAR01903
   HCO3- [cytosol] + serotonin [extracellular] + S-glutathionyl-ethacrynic acid [cytosol] → HCO3- [extracellular] + serotonin [cytosol] + S-glutathionyl-ethacrynic acid [extracellular]
   Genes: SLC7A9 or SLCO1A2 or SLCO1B3
   Evidence: PMID 14579113 Closed in the default model.

222. Malonate Transport, Antiport with Bicarbonate
   HCO3- [extracellular] + malonate [cytosol] → HCO3- [cytosol] + malonate [extracellular]
   Evidence: PMID 3627105 Closed in the default model.

223. MAR01907
   dopamine [extracellular] + glutathionyl-leukotriene C4 [cytosol] + HCO3- [cytosol] → dopamine [cytosol] + glutathionyl-leukotriene C4 [extracellular] + HCO3- [extracellular]
   Genes: SLC7A9 or SLCO1A2 or SLCO1B3
   Evidence: PMID 14579113 Closed in the default model.

224. MAR06732
   dopamine [cytosol] ⇌ dopamine [extracellular]
   Genes: SLC22A2 or SLC22A3 or SLC29A4 or SLC22A1
   Evidence: PMID 12883891

225. MAR01908
   dopamine [extracellular] + HCO3- [cytosol] + S-glutathionyl-2-4-dinitrobenzene [cytosol] → dopamine [cytosol] + HCO3- [extracellular] + S-glutathionyl-2-4-dinitrobenzene [extracellular]
   Genes: SLC7A9 or SLCO1A2 or SLCO1B3
   Evidence: PMID 14579113 Closed in the default model.

226. MAR07636
   2 ATP [cytosol] + 3 dopamine [cytosol] + 2 H2O [cytosol] → 2 ADP [cytosol] + 3 dopamine [extracellular] + 2 H+ [cytosol] + 2 Pi [cytosol]
   Genes: SLC18A1 or SLC18A2 Closed in the default model.

227. MAR01909
   dopamine [extracellular] + HCO3- [cytosol] + S-glutathionyl-ethacrynic acid [cytosol] → dopamine [cytosol] + HCO3- [extracellular] + S-glutathionyl-ethacrynic acid [extracellular]
   Genes: SLC7A9 or SLCO1A2 or SLCO1B3
   Evidence: PMID 14579113 Closed in the default model.

228. Secretion of Dopamine via Secretory Vesicle (ATP Driven), EC 2.1.1.6
   ATP [cytosol] + dopamine [cytosol] + H2O [cytosol] → ADP [cytosol] + dopamine [extracellular] + H+ [cytosol] + Pi [cytosol]
   Genes: SLC18A1 or SLC18A2
   Evidence: PMID 12827358, 15383652 Closed in the default model.

229. MAR06217
   dopamine [extracellular] + GSH [cytosol] + HCO3- [cytosol] → dopamine [cytosol] + GSH [extracellular] + HCO3- [extracellular]
   Genes: SLCO1A2 and SLCO1B3
   Evidence: PMID 14579113 Closed in the default model.

230. Ursodeoxycholic acid 3-sulfate transport via bicarbonate countertransport
   HCO3- [cytosol] + Ursodeoxycholic acid 3-sulfate [extracellular] ⇌ HCO3- [extracellular] + Ursodeoxycholic acid 3-sulfate [cytosol]
   Genes: SLCO1B3 or SLCO1B1
   Evidence: PMID 19131563

231. Ursodeoxycholic acid 3-sulfate ABC bile acid transporter
   ATP [cytosol] + H2O [cytosol] + Ursodeoxycholic acid 3-sulfate [cytosol] → ADP [cytosol] + H+ [cytosol] + Pi [cytosol] + Ursodeoxycholic acid 3-sulfate [extracellular]
   Genes: ABCC2 or ABCC3 or ABCG2 or ABCC4
   Evidence: PMID 19131563, 25210150 Closed in the default model.

232. MAR06733
   dopamine [extracellular] + 2 Na+ [extracellular] → dopamine [cytosol] + 2 Na+ [cytosol]
   Genes: SLC6A2 or SLC6A3 Closed in the default model.

233. MAR09614
   dopamine [extracellular] + Na+ [extracellular] → dopamine [cytosol] + Na+ [cytosol]
   Genes: SLC6A3 Closed in the default model.

234. Dopa Transport by Ent4
   dopamine [extracellular] + H+ [extracellular] → dopamine [cytosol] + H+ [cytosol]
   Genes: SLC29A4 Closed in the default model.

235. MAR04433
   glutathionyl-leukotriene C4 [cytosol] + HCO3- [cytosol] + histamine [extracellular] → glutathionyl-leukotriene C4 [extracellular] + HCO3- [extracellular] + histamine [cytosol]
   Genes: SLCO1A2 and SLCO1B3
   Evidence: PMID 14579113 Closed in the default model.

236. MAR04999
   histamine [cytosol] ⇌ histamine [extracellular]
   Genes: SLC22A2 or SLC22A3 or SLC22A1
   Evidence: PMID 12883891

237. MAR04434
   HCO3- [cytosol] + histamine [extracellular] + S-glutathionyl-2-4-dinitrobenzene [cytosol] → HCO3- [extracellular] + histamine [cytosol] + S-glutathionyl-2-4-dinitrobenzene [extracellular]
   Genes: SLCO1A2 and SLCO1B3
   Evidence: PMID 14579113 Closed in the default model.

238. MAR07633
   2 ATP [cytosol] + 2 H2O [cytosol] + 3 histamine [cytosol] → 2 ADP [cytosol] + 2 H+ [cytosol] + 3 histamine [extracellular] + 2 Pi [cytosol]
   Genes: SLC18A1 or SLC18A2 Closed in the default model.

239. MAR04435
   HCO3- [cytosol] + histamine [extracellular] + S-glutathionyl-ethacrynic acid [cytosol] → HCO3- [extracellular] + histamine [cytosol] + S-glutathionyl-ethacrynic acid [extracellular]
   Genes: SLCO1A2 and SLCO1B3
   Evidence: PMID 14579113 Closed in the default model.

240. Histamine Secretion via Secretory Vesicle (ATP Driven), EC 2.7.1.1
   ATP [cytosol] + H2O [cytosol] + histamine [cytosol] → ADP [cytosol] + H+ [cytosol] + histamine [extracellular] + Pi [cytosol]
   Genes: SLC18A1 or SLC18A2
   Evidence: PMID 12827358, 15383652 Closed in the default model.

241. MAR04436
   GSH [cytosol] + HCO3- [cytosol] + histamine [extracellular] → GSH [extracellular] + HCO3- [extracellular] + histamine [cytosol]
   Genes: SLCO1A2 and SLCO1B3
   Evidence: PMID 14579113 Closed in the default model.

242. S-Adenosyl-L-Methionine:Histamine N-Tele-Methyltransferase, Extracellular
   histamine + SAM → H+ + SAH + N-methylhistamine  (extracellular)
   Genes: HNMT
   Evidence: PMID 12358773

243. MAR05432
   HCO3- [cytosol] + Na+ [cytosol] → HCO3- [extracellular] + Na+ [extracellular]
   Genes: SLC4A7

244. MAR05448
   HCO3- [cytosol] + 2 Na+ [cytosol] → HCO3- [extracellular] + 2 Na+ [extracellular]
   Genes: SLC4A4 or SLC4A5
   Evidence: PMID 14722772 Closed in the default model.

245. MAR06060
   GSH [cytosol] + HCO3- [cytosol] + lithocholate [extracellular] → GSH [extracellular] + HCO3- [extracellular] + lithocholate [cytosol]
   Genes: SLCO1A2 and SLCO1B3
   Evidence: PMID 11076394, 11076396, 14579113 Closed in the default model.

246. Transport of Lithocholate, Active Transport, EC 6.3.2.11
   ATP [cytosol] + H2O [cytosol] + lithocholate [cytosol] → ADP [cytosol] + H+ [cytosol] + lithocholate [extracellular] + Pi [cytosol]
   Genes: ABCB11 or ABCC3 or ABCC11
   Evidence: PMID 19498215 Closed in the default model.

247. MAR06069
   HCO3- [cytosol] + lithocholate [extracellular] + S-glutathionyl-2-4-dinitrobenzene [cytosol] → HCO3- [extracellular] + lithocholate [cytosol] + S-glutathionyl-2-4-dinitrobenzene [extracellular]
   Genes: SLCO1A2 and SLCO1B3
   Evidence: PMID 11076394, 11076396, 14579113 Closed in the default model.

248. Transport of Lithocholate, Sodium Symport
   lithocholate [cytosol] + Na+ [cytosol] → lithocholate [extracellular] + Na+ [extracellular]
   Genes: SLC10A1
   Evidence: PMID 19498215 Closed in the default model.

249. MAR06070
   HCO3- [cytosol] + lithocholate [extracellular] + S-glutathionyl-ethacrynic acid [cytosol] → HCO3- [extracellular] + lithocholate [cytosol] + S-glutathionyl-ethacrynic acid [extracellular]
   Genes: SLCO1A2 and SLCO1B3
   Evidence: PMID 11076394, 11076396, 14579113 Closed in the default model.

250. MAR06062
   glycolithocholate [extracellular] + GSH [cytosol] + HCO3- [cytosol] → glycolithocholate [cytosol] + GSH [extracellular] + HCO3- [extracellular]
   Genes: SLCO1A2 and SLCO1B3
   Evidence: PMID 11076394, 11076396, 14579113 Closed in the default model.

251. MAR06064
   GSH [cytosol] + HCO3- [cytosol] + tauroursodeoxycholate [extracellular] → GSH [extracellular] + HCO3- [extracellular] + tauroursodeoxycholate [cytosol]
   Genes: SLCO1A2 and SLCO1B3
   Evidence: PMID 11076394, 11076396, 14579113 Closed in the default model.

252. MAR06066
   GSH [cytosol] + HCO3- [cytosol] + sulfoglycolithocholate [extracellular] → GSH [extracellular] + HCO3- [extracellular] + sulfoglycolithocholate [cytosol]
   Genes: SLCO1A2 and SLCO1B3
   Evidence: PMID 11076394, 11076396, 14579113 Closed in the default model.

253. MAR06067
   GSH [cytosol] + HCO3- [cytosol] + sulfotaurolithocholate [extracellular] → GSH [extracellular] + HCO3- [extracellular] + sulfotaurolithocholate [cytosol]
   Genes: SLCO1A2 and SLCO1B3
   Evidence: PMID 11076394, 11076396, 14579113 Closed in the default model.

254. MAR06392
   ATP [cytosol] + H2O [cytosol] + sulfotaurolithocholate [cytosol] → ADP [cytosol] + H+ [cytosol] + Pi [cytosol] + sulfotaurolithocholate [extracellular]
   Genes: ABCC1
   Evidence: PMID 17404808 Closed in the default model.

255. MAR06090
   HCO3- [cytosol] + S-glutathionyl-2-4-dinitrobenzene [cytosol] + sulfotaurolithocholate [extracellular] → HCO3- [extracellular] + S-glutathionyl-2-4-dinitrobenzene [extracellular] + sulfotaurolithocholate [cytosol]
   Genes: SLCO1A2 and SLCO1B3
   Evidence: PMID 11076394, 11076396, 14579113 Closed in the default model.

256. MAR06091
   HCO3- [cytosol] + S-glutathionyl-ethacrynic acid [cytosol] + sulfotaurolithocholate [extracellular] → HCO3- [extracellular] + S-glutathionyl-ethacrynic acid [extracellular] + sulfotaurolithocholate [cytosol]
   Genes: SLCO1A2 and SLCO1B3
   Evidence: PMID 11076394, 11076396, 14579113 Closed in the default model.

257. MAR09621
   Na+ [extracellular] + sulfotaurolithocholate [extracellular] → Na+ [cytosol] + sulfotaurolithocholate [cytosol]
   Genes: SLC10A6

258. MAR06073
   HCO3- [cytosol] + S-glutathionyl-ethacrynic acid [cytosol] + taurolithocholate [extracellular] → HCO3- [extracellular] + S-glutathionyl-ethacrynic acid [extracellular] + taurolithocholate [cytosol]
   Genes: SLCO1A2 and SLCO1B3
   Evidence: PMID 11076394, 11076396, 14579113 Closed in the default model.

259. Transprot of Taurolithocholate, Peroxisomal
   taurolithocholate [cytosol] → taurolithocholate [peroxisome] Closed in the default model.

260. MAR06074
   glutathionyl-leukotriene C4 [cytosol] + glycolithocholate [extracellular] + HCO3- [cytosol] → glutathionyl-leukotriene C4 [extracellular] + glycolithocholate [cytosol] + HCO3- [extracellular]
   Genes: SLCO1A2 and SLCO1B3
   Evidence: PMID 11076394, 11076396, 14579113 Closed in the default model.

261. MAR06075
   glycolithocholate [extracellular] + HCO3- [cytosol] + S-glutathionyl-2-4-dinitrobenzene [cytosol] → glycolithocholate [cytosol] + HCO3- [extracellular] + S-glutathionyl-2-4-dinitrobenzene [extracellular]
   Genes: SLCO1A2 and SLCO1B3
   Evidence: PMID 11076394, 11076396, 14579113 Closed in the default model.

262. MAR06077
   glutathionyl-leukotriene C4 [cytosol] + HCO3- [cytosol] + ursodeoxycholate [extracellular] → glutathionyl-leukotriene C4 [extracellular] + HCO3- [extracellular] + ursodeoxycholate [cytosol]
   Genes: SLCO1A2 and SLCO1B3
   Evidence: PMID 11076394, 11076396, 14579113 Closed in the default model.

263. Transport of Bile Acid, Ursodeoxycholate, Active Transport
   ATP [cytosol] + H2O [cytosol] + ursodeoxycholate [cytosol] → ADP [cytosol] + H+ [cytosol] + Pi [cytosol] + ursodeoxycholate [extracellular]
   Genes: ABCC2 or ABCB11 or ABCC3 or ABCC4
   Evidence: PMID 19498215 Closed in the default model.

264. MAR06078
   HCO3- [cytosol] + S-glutathionyl-2-4-dinitrobenzene [cytosol] + ursodeoxycholate [extracellular] → HCO3- [extracellular] + S-glutathionyl-2-4-dinitrobenzene [extracellular] + ursodeoxycholate [cytosol]
   Genes: SLCO1A2 and SLCO1B3
   Evidence: PMID 11076394, 11076396, 14579113 Closed in the default model.

265. MAR06079
   HCO3- [cytosol] + S-glutathionyl-ethacrynic acid [cytosol] + ursodeoxycholate [extracellular] → HCO3- [extracellular] + S-glutathionyl-ethacrynic acid [extracellular] + ursodeoxycholate [cytosol]
   Genes: SLCO1A2 and SLCO1B3
   Evidence: PMID 11076394, 11076396, 14579113 Closed in the default model.

266. Ursodeoxycholic acid transport via bicarbonate countertransport
   HCO3- [cytosol] + ursodeoxycholate [extracellular] → HCO3- [extracellular] + ursodeoxycholate [cytosol]
   Genes: SLCO1B3 or SLCO1B1 or SLC51A or SLC51B
   Evidence: PMID 25210150, 26579438 Closed in the default model.

267. Ursodeoxycholic acid transport via sodium cotransport
   2 Na+ [extracellular] + ursodeoxycholate [extracellular] → 2 Na+ [cytosol] + ursodeoxycholate [cytosol]
   Genes: SLC10A1 or SLC10A2
   Evidence: PMID 25210150, 26579438 Closed in the default model.

268. MAR06080
   glutathionyl-leukotriene C4 [cytosol] + HCO3- [cytosol] + tauroursodeoxycholate [extracellular] → glutathionyl-leukotriene C4 [extracellular] + HCO3- [extracellular] + tauroursodeoxycholate [cytosol]
   Genes: SLCO1A2 and SLCO1B3
   Evidence: PMID 11076394, 11076396, 14579113 Closed in the default model.

269. MAR06082
   HCO3- [cytosol] + S-glutathionyl-ethacrynic acid [cytosol] + tauroursodeoxycholate [extracellular] → HCO3- [extracellular] + S-glutathionyl-ethacrynic acid [extracellular] + tauroursodeoxycholate [cytosol]
   Genes: SLCO1A2 and SLCO1B3
   Evidence: PMID 11076394, 11076396, 14579113 Closed in the default model.

270. MAR06083
   glutathionyl-leukotriene C4 [cytosol] + glycoursodeoxycholate [extracellular] + HCO3- [cytosol] → glutathionyl-leukotriene C4 [extracellular] + glycoursodeoxycholate [cytosol] + HCO3- [extracellular]
   Genes: SLCO1A2 and SLCO1B3
   Evidence: PMID 11076394, 11076396, 14579113 Closed in the default model.

271. MAR06084
   glycoursodeoxycholate [extracellular] + HCO3- [cytosol] + S-glutathionyl-2-4-dinitrobenzene [cytosol] → glycoursodeoxycholate [cytosol] + HCO3- [extracellular] + S-glutathionyl-2-4-dinitrobenzene [extracellular]
   Genes: SLCO1A2 and SLCO1B3
   Evidence: PMID 11076394, 11076396, 14579113 Closed in the default model.

272. MAR06085
   glycoursodeoxycholate [extracellular] + HCO3- [cytosol] + S-glutathionyl-ethacrynic acid [cytosol] → glycoursodeoxycholate [cytosol] + HCO3- [extracellular] + S-glutathionyl-ethacrynic acid [extracellular]
   Genes: SLCO1A2 and SLCO1B3
   Evidence: PMID 11076394, 11076396, 14579113 Closed in the default model.

273. MAR06087
   HCO3- [cytosol] + S-glutathionyl-2-4-dinitrobenzene [cytosol] + sulfoglycolithocholate [extracellular] → HCO3- [extracellular] + S-glutathionyl-2-4-dinitrobenzene [extracellular] + sulfoglycolithocholate [cytosol]
   Genes: SLCO1A2 and SLCO1B3
   Evidence: PMID 11076394, 11076396, 14579113 Closed in the default model.

274. MAR06088
   HCO3- [cytosol] + S-glutathionyl-ethacrynic acid [cytosol] + sulfoglycolithocholate [extracellular] → HCO3- [extracellular] + S-glutathionyl-ethacrynic acid [extracellular] + sulfoglycolithocholate [cytosol]
   Genes: SLCO1A2 and SLCO1B3
   Evidence: PMID 11076394, 11076396, 14579113 Closed in the default model.

275. MAR06092
   glutathionyl-leukotriene C4 [cytosol] + HCO3- [cytosol] + sulfochenodeoxycholate [extracellular] → glutathionyl-leukotriene C4 [extracellular] + HCO3- [extracellular] + sulfochenodeoxycholate [cytosol]
   Genes: SLCO1A2 and SLCO1B3
   Evidence: PMID 11076394, 11076396, 14579113 Closed in the default model.

276. Transport of Bile Acid, Sulfochenodeoxycholate, Active Transport
   ATP [cytosol] + H2O [cytosol] + sulfochenodeoxycholate [cytosol] → ADP [cytosol] + H+ [cytosol] + Pi [cytosol] + sulfochenodeoxycholate [extracellular]
   Genes: ABCC2 or ABCC3 or ABCG2 or ABCC4
   Evidence: PMID 19498215 Closed in the default model.

277. MAR05439
   2 Na+ [extracellular] + sulfochenodeoxycholate [extracellular] → 2 Na+ [cytosol] + sulfochenodeoxycholate [cytosol]
   Genes: SLC10A1 or SLC10A2
   Evidence: PMID 11076396, 11819755, 17404808, 6384004 Closed in the default model.

278. MAR06094
   HCO3- [cytosol] + S-glutathionyl-ethacrynic acid [cytosol] + sulfochenodeoxycholate [extracellular] → HCO3- [extracellular] + S-glutathionyl-ethacrynic acid [extracellular] + sulfochenodeoxycholate [cytosol]
   Genes: SLCO1A2 and SLCO1B3
   Evidence: PMID 11076394, 11076396, 14579113 Closed in the default model.

279. Chenodeoxycholic acid 3-sulfate transport via bicarbonate countertransport
   HCO3- [cytosol] + sulfochenodeoxycholate [extracellular] → HCO3- [extracellular] + sulfochenodeoxycholate [cytosol]
   Genes: SLCO1B3 or SLCO1B1
   Evidence: PMID 19131563 Closed in the default model.

280. MAR06095
   bilirubin [extracellular] + GSH [cytosol] + HCO3- [cytosol] → bilirubin [cytosol] + GSH [extracellular] + HCO3- [extracellular]
   Genes: SLCO1A2 and SLCO1B3
   Evidence: PMID 11076394, 11076396, 14579113 Closed in the default model.

281. MAR06096
   HCO3- [cytosol] + thyroxine [extracellular] → HCO3- [extracellular] + thyroxine [cytosol]
   Genes: SLCO1A2 or SLCO4A1 or SLCO1B1 or SLCO1C1 Closed in the default model.

282. MAR06055
   thyroxine [cytosol] → thyroxine [extracellular]
   Genes: SLCO4A1 or SLCO1B1 or SLCO1C1 or SLC16A2 or SLCO3A1
   Evidence: PMID 12883891, 12856180, 11023036, 1554704, 18021224, 4553030, 793184, 8725559, 8781017, 12739169 Closed in the default model.

283. MAR06111
   glutathionyl-leukotriene C4 [cytosol] + HCO3- [cytosol] + thyroxine [extracellular] → glutathionyl-leukotriene C4 [extracellular] + HCO3- [extracellular] + thyroxine [cytosol]
   Genes: SLCO1A2 and SLCO1B3
   Evidence: PMID 14579113, 11076396 Closed in the default model.

284. MAR06112
   HCO3- [cytosol] + S-glutathionyl-2-4-dinitrobenzene [cytosol] + thyroxine [extracellular] → HCO3- [extracellular] + S-glutathionyl-2-4-dinitrobenzene [extracellular] + thyroxine [cytosol]
   Genes: SLCO1A2 and SLCO1B3
   Evidence: PMID 14579113, 11076396 Closed in the default model.

285. MAR06113
   HCO3- [cytosol] + S-glutathionyl-ethacrynic acid [cytosol] + thyroxine [extracellular] → HCO3- [extracellular] + S-glutathionyl-ethacrynic acid [extracellular] + thyroxine [cytosol]
   Genes: SLCO1A2 and SLCO1B3
   Evidence: PMID 14579113, 11076396 Closed in the default model.

286. MAR06098
   HCO3- [cytosol] + triiodothyronine [extracellular] → HCO3- [extracellular] + triiodothyronine [cytosol]
   Genes: SLCO1A2 or SLCO4A1 or SLCO1B3 or SLCO1B1 or SLCO1C1 Closed in the default model.

287. MAR06056
   triiodothyronine [cytosol] → triiodothyronine [extracellular]
   Genes: SLC16A2
   Evidence: PMID 12883891, 12856180, 11023036, 1554704, 18021224, 4553030, 793184, 8725559, 8781017, 12739169 Closed in the default model.

288. MAR06099
   GSH [cytosol] + HCO3- [cytosol] + triiodothyronine [extracellular] → GSH [extracellular] + HCO3- [extracellular] + triiodothyronine [cytosol]
   Genes: SLCO1A2 and SLCO1B3
   Evidence: PMID 11076394, 11076396, 14579113 Closed in the default model.

289. MAR06797
   triiodothyronine [cytosol] → triiodothyronine [endoplasmic reticulum] Closed in the default model.

290. MAR06115
   HCO3- [cytosol] + S-glutathionyl-2-4-dinitrobenzene [cytosol] + triiodothyronine [extracellular] → HCO3- [extracellular] + S-glutathionyl-2-4-dinitrobenzene [extracellular] + triiodothyronine [cytosol]
   Genes: SLCO1A2 and SLCO1B3
   Evidence: PMID 14579113, 11076396 Closed in the default model.

291. MAR06116
   HCO3- [cytosol] + S-glutathionyl-ethacrynic acid [cytosol] + triiodothyronine [extracellular] → HCO3- [extracellular] + S-glutathionyl-ethacrynic acid [extracellular] + triiodothyronine [cytosol]
   Genes: SLCO1A2 and SLCO1B3
   Evidence: PMID 14579113, 11076396 Closed in the default model.

292. MAR06100
   GSH [cytosol] + HCO3- [cytosol] + reverse triiodthyronine [extracellular] → GSH [extracellular] + HCO3- [extracellular] + reverse triiodthyronine [cytosol]
   Genes: SLCO1A2 and SLCO1B3
   Evidence: PMID 11076394, 11076396, 14579113 Closed in the default model.

293. MAR06257
   reverse triiodthyronine [cytosol] ⇌ reverse triiodthyronine [extracellular]
   Genes: SLCO4A1 or SLCO1B1 or SLCO1C1
   Evidence: PMID 12883891, 12856180, 11023036, 1554704, 18021224, 4553030, 793184, 8725559, 8781017, 12739169

294. MAR06117
   glutathionyl-leukotriene C4 [cytosol] + HCO3- [cytosol] + reverse triiodthyronine [extracellular] → glutathionyl-leukotriene C4 [extracellular] + HCO3- [extracellular] + reverse triiodthyronine [cytosol]
   Genes: SLCO1A2 and SLCO1B3
   Evidence: PMID 14579113, 11076396 Closed in the default model.

295. MAR06118
   HCO3- [cytosol] + reverse triiodthyronine [extracellular] + S-glutathionyl-2-4-dinitrobenzene [cytosol] → HCO3- [extracellular] + reverse triiodthyronine [cytosol] + S-glutathionyl-2-4-dinitrobenzene [extracellular]
   Genes: SLCO1A2 and SLCO1B3
   Evidence: PMID 14579113, 11076396 Closed in the default model.

296. MAR06119
   HCO3- [cytosol] + reverse triiodthyronine [extracellular] + S-glutathionyl-ethacrynic acid [cytosol] → HCO3- [extracellular] + reverse triiodthyronine [cytosol] + S-glutathionyl-ethacrynic acid [extracellular]
   Genes: SLCO1A2 and SLCO1B3
   Evidence: PMID 14579113, 11076396 Closed in the default model.

297. MAR06101
   HCO3- [cytosol] + prostaglandin E2 [extracellular] → HCO3- [extracellular] + prostaglandin E2 [cytosol]
   Genes: SLCO1A2 or SLCO4A1 or SLCO2A1 or SLCO3A1 Closed in the default model.

298. MAR08935
   ATP [cytosol] + H2O [cytosol] + prostaglandin E2 [cytosol] → ADP [cytosol] + H+ [cytosol] + Pi [cytosol] + prostaglandin E2 [extracellular]
   Genes: ABCC4

299. MAR06102
   GSH [cytosol] + HCO3- [cytosol] + prostaglandin E2 [extracellular] → GSH [extracellular] + HCO3- [extracellular] + prostaglandin E2 [cytosol]
   Genes: SLCO1A2 and SLCO1B3
   Evidence: PMID 11076394, 11076396, 14579113 Closed in the default model.

300. Transport of Prostaglandin E2, Endoplasmatic Reticulum, EC 6.2.1.2
   prostaglandin E2 [endoplasmic reticulum] ⇌ prostaglandin E2 [cytosol]

301. MAR06120
   glutathionyl-leukotriene C4 [cytosol] + HCO3- [cytosol] + prostaglandin E2 [extracellular] → glutathionyl-leukotriene C4 [extracellular] + HCO3- [extracellular] + prostaglandin E2 [cytosol]
   Genes: SLCO1A2 and SLCO1B3
   Evidence: PMID 14579113, 11076396 Closed in the default model.

302. MAR06122
   HCO3- [cytosol] + prostaglandin E2 [extracellular] + S-glutathionyl-ethacrynic acid [cytosol] → HCO3- [extracellular] + prostaglandin E2 [cytosol] + S-glutathionyl-ethacrynic acid [extracellular]
   Genes: SLCO1A2 and SLCO1B3
   Evidence: PMID 14579113, 11076396 Closed in the default model.

303. MAR06246
   prostaglandin E2 [extracellular] → prostaglandin E2 [cytosol]
   Genes: SLC22A2 or SLC22A3 or SLCO2A1 or SLC22A1 or SLCO3A1
   Evidence: PMID 12883891, 12856180, 11023036, 1554704, 18021224, 4553030, 793184, 8725559, 8781017, 12739169 Closed in the default model.

304. MAR06103
   GSH [cytosol] + HCO3- [cytosol] + leukotriene C4 [extracellular] → GSH [extracellular] + HCO3- [extracellular] + leukotriene C4 [cytosol]
   Genes: SLCO1B1
   Evidence: PMID 11076394, 11076396, 14579113 Closed in the default model.

305. MAR01082
   leukotriene C4 [cytosol] → leukotriene C4 [extracellular]
   Genes: ABCC1
   Evidence: PMID 2753893, 10064732 Closed in the default model.

306. MAR06127
   HCO3- [cytosol] + leukotriene C4 [extracellular] + S-glutathionyl-2-4-dinitrobenzene [cytosol] → HCO3- [extracellular] + leukotriene C4 [cytosol] + S-glutathionyl-2-4-dinitrobenzene [extracellular]
   Genes: SLCO1B1
   Evidence: PMID 14579113, 11076396 Closed in the default model.

307. MAR06128
   HCO3- [cytosol] + leukotriene C4 [extracellular] + S-glutathionyl-ethacrynic acid [cytosol] → HCO3- [extracellular] + leukotriene C4 [cytosol] + S-glutathionyl-ethacrynic acid [extracellular]
   Genes: SLCO1B1
   Evidence: PMID 14579113, 11076396 Closed in the default model.

308. MAR08551
   HCO3- [cytosol] + leukotriene C4 [extracellular] → HCO3- [extracellular] + leukotriene C4 [cytosol]
   Genes: SLCO1B3 or SLCO1B1 Closed in the default model.

309. Leukotriene Transport by ABCa8
   ATP [cytosol] + H2O [cytosol] + leukotriene C4 [extracellular] → ADP [cytosol] + H+ [cytosol] + leukotriene C4 [cytosol] + Pi [cytosol]
   Genes: ABCA8

310. MAR06104
   bilirubin-bisglucuronoside [extracellular] + GSH [cytosol] + HCO3- [cytosol] → bilirubin-bisglucuronoside [cytosol] + GSH [extracellular] + HCO3- [extracellular]
   Genes: SLCO1B1
   Evidence: PMID 11076394, 11076396, 14579113 Closed in the default model.

311. MAR06250
   bilirubin-bisglucuronoside [cytosol] → bilirubin-bisglucuronoside [extracellular]
   Genes: SLC22A10
   Evidence: PMID 12883891, 12856180, 11023036, 1554704, 18021224, 4553030, 793184, 8725559, 8781017, 12739169 Closed in the default model.

312. MAR06136
   bilirubin-bisglucuronoside [extracellular] + glutathionyl-leukotriene C4 [cytosol] + HCO3- [cytosol] → bilirubin-bisglucuronoside [cytosol] + glutathionyl-leukotriene C4 [extracellular] + HCO3- [extracellular]
   Genes: SLCO1B1
   Evidence: PMID 14579113, 11076396 Closed in the default model.

313. Glucuronidated Compound Transport
   bilirubin-bisglucuronoside [cytosol] → bilirubin-bisglucuronoside [endoplasmic reticulum] Closed in the default model.

314. MAR01895
   ATP [endoplasmic reticulum] + bilirubin-bisglucuronoside [endoplasmic reticulum] + H2O [endoplasmic reticulum] → ADP [endoplasmic reticulum] + bilirubin-bisglucuronoside [extracellular] + H+ [endoplasmic reticulum] + Pi [endoplasmic reticulum]
   Genes: ABCC2 or ABCC1 or ABCC3
   Evidence: PMID 16983557, 16847695 Closed in the default model.

315. MAR06137
   bilirubin-bisglucuronoside [extracellular] + HCO3- [cytosol] + S-glutathionyl-2-4-dinitrobenzene [cytosol] → bilirubin-bisglucuronoside [cytosol] + HCO3- [extracellular] + S-glutathionyl-2-4-dinitrobenzene [extracellular]
   Genes: SLCO1B1
   Evidence: PMID 14579113, 11076396 Closed in the default model.

316. MAR06138
   bilirubin-bisglucuronoside [extracellular] + HCO3- [cytosol] + S-glutathionyl-ethacrynic acid [cytosol] → bilirubin-bisglucuronoside [cytosol] + HCO3- [extracellular] + S-glutathionyl-ethacrynic acid [extracellular]
   Genes: SLCO1B1
   Evidence: PMID 14579113, 11076396 Closed in the default model.

317. MAR08631
   bilirubin-bisglucuronoside [extracellular] + HCO3- [cytosol] → bilirubin-bisglucuronoside [cytosol] + HCO3- [extracellular]
   Genes: SLCO1B1 Closed in the default model.

318. MAR06105
   GSH [cytosol] + HCO3- [cytosol] + thromboxane B2 [extracellular] → GSH [extracellular] + HCO3- [extracellular] + thromboxane B2 [cytosol]
   Genes: SLCO1B1
   Evidence: PMID 11076394, 11076396, 14579113 Closed in the default model.

319. MAR06253
   thromboxane B2 [cytosol] ⇌ thromboxane B2 [extracellular]
   Genes: SLC22A10
   Evidence: PMID 12883891, 12856180, 11023036, 1554704, 18021224, 4553030, 793184, 8725559, 8781017, 12739169

320. MAR06145
   glutathionyl-leukotriene C4 [cytosol] + HCO3- [cytosol] + thromboxane B2 [extracellular] → glutathionyl-leukotriene C4 [extracellular] + HCO3- [extracellular] + thromboxane B2 [cytosol]
   Genes: SLCO1B1
   Evidence: PMID 14579113, 11076396 Closed in the default model.

321. Transport of Thromboxane B2
   thromboxane B2 [cytosol] → thromboxane B2 [endoplasmic reticulum] Closed in the default model.

322. Transport of Thromboxane B2
   ATP [cytosol] + H2O [cytosol] + thromboxane B2 [cytosol] → ADP [cytosol] + H+ [cytosol] + Pi [cytosol] + thromboxane B2 [extracellular]
   Evidence: PMID 15070098 Closed in the default model.

323. MAR06146
   HCO3- [cytosol] + S-glutathionyl-2-4-dinitrobenzene [cytosol] + thromboxane B2 [extracellular] → HCO3- [extracellular] + S-glutathionyl-2-4-dinitrobenzene [extracellular] + thromboxane B2 [cytosol]
   Genes: SLCO1B1
   Evidence: PMID 14579113, 11076396 Closed in the default model.

324. MAR06147
   HCO3- [cytosol] + S-glutathionyl-ethacrynic acid [cytosol] + thromboxane B2 [extracellular] → HCO3- [extracellular] + S-glutathionyl-ethacrynic acid [extracellular] + thromboxane B2 [cytosol]
   Genes: SLCO1B1
   Evidence: PMID 14579113, 11076396 Closed in the default model.

325. MAR06106
   GSH [cytosol] + HCO3- [cytosol] + leukotriene E4 [extracellular] → GSH [extracellular] + HCO3- [extracellular] + leukotriene E4 [cytosol]
   Genes: SLCO1B1
   Evidence: PMID 11076394, 11076396, 14579113 Closed in the default model.